Path2Models BMID000000142750: Ascorbate and aldarate metabolism
Organism: Mycoplasma pneumoniae (strain ATCC 15531 / NBRC 14401 / NCTC 10119 / FH)
3 reactions and 5 genes.
The model assigns no subsystems; reactions are grouped by the KEGG pathway of their KEGG reaction, so a group may be only a fragment of its pathway. Arrows are two-way because the pipeline did not curate directions.

1. R07671 (MNXR60472_i), EC 2.7.1.69
   ascorbate + Protein N(pi)-phospho-L-histidine <-> Protein histidine + L-ascorbate-6-phosphate  (intracellular)
   Genes: MPNE_0574 or MPNE_0575 or MPNE_0576

2. 3-dehydro-L-gulonate-6-phosphate carboxy-lyase (MNXR3177_i), EC 4.1.1.85
   H(+) + 3-dehydro-L-gulonate 6-phosphate <-> L-xylulose 5-phosphate(2-) + CO(2)  (intracellular)
   Genes: MPNE_0573

3. L-ribulose-5-phosphate 3-epimerase (MNXR5347_i), EC 5.-.-.-, 5.1.3.1, 5.1.3.22
   L-xylulose 5-phosphate(2-) <-> L-ribulose 5-phosphate(2-)  (intracellular)
   Genes: MPNE_0572